Cardiolipin Biosynthesis CL(i-12:0/a-21:0/i-24:0/i-15:0)[rac] (PW376091)

Organism: Homo sapiens
Category: Metabolic

Description
Cardiolipin (CL) is an important component of the inner mitochondrial membrane where it constitutes about 20% of the total lipid composition. It is essential for the optimal function of numerous enzymes that are involved in mitochondrial energy metabolism (Wikipedia). Cardiolipin biosynthesis occurs mainly in the mitochondria, but there also exists an alternative synthesis route for CDP-diacylglycerol that takes place in the endoplasmic reticulum. This second route may supplement this pathway. All membrane-localized enzymes are coloured dark green in the image. First, dihydroxyacetone phosphate (or glycerone phosphate) from glycolysis is used by the cytosolic enzyme glycerol-3-phosphate dehydrogenase [NAD(+)] to synthesize sn-glycerol 3-phosphate. Second, the mitochondrial outer membrane enzyme glycerol-3-phosphate acyltransferase esterifies an acyl-group to the sn-1 position of sn-glycerol 3-phosphate to form 1-acyl-sn-glycerol 3-phosphate (lysophosphatidic acid or LPA). Third, the enzyme 1-acyl-sn-glycerol-3-phosphate acyltransferase converts LPA into phosphatidic acid (PA or 1,2-diacyl-sn-glycerol 3-phosphate) by esterifying an acyl-group to the sn-2 position of the glycerol backbone. PA is then transferred to the inner mitochondrial membrane to continue cardiolipin synthesis. Fourth, magnesium-dependent phosphatidate cytidylyltransferase catalyzes the conversion of PA into CDP-diacylglycerol. Fifth, CDP-diacylglycerol--glycerol-3-phosphate 3-phosphatidyltransferase synthesizes phosphatidylglycerophosphate (PGP). Sixth, phosphatidylglycerophosphatase and protein-tyrosine phosphatase dephosphorylates PGP to form phosphatidylglycerol (PG). Last, cardiolipin synthase catalyzes the synthesis of cardiolipin by transferring a phosphatidyl group from a second CDP-diacylglycerol to PG. It requires a divalent metal cation cofactor.

Reactions among these elements
1. Dihydroxyacetone phosphate + NADH => Glycerol 3-phosphate + NAD; catalyst: Glycerol-3-phosphate dehydrogenase [NAD(+)], cytoplasmic (GPD1)
2. Isododecanoyl-CoA + Glycerol 3-phosphate => Coenzyme A + LysoPA(i-12:0/0:0); catalyst: Glycerol-3-phosphate acyltransferase (GPAM)
3. LysoPA(i-12:0/0:0) + Anteisoheneicosanoyl-CoA => PA(i-12:0/a-21:0) + Coenzyme A; catalyst: 1-Acyl-sn-glycerol-3-phosphate acyltransferase epsilon (AGPAT5)
4. Cytidine triphosphate + PA(i-12:0/a-21:0) => Pyrophosphate + CDP-DG(i-12:0/a-21:0); catalyst: Phosphatidate cytidylyltransferase 2 (CDS2)
5. CDP-DG(i-12:0/a-21:0) + Glycerol 3-phosphate => PGP(i-12:0/a-21:0) + Cytidine monophosphate; catalyst: CDP-diacylglycerol--glycerol-3-phosphate 3-phosphatidyltransferase, mitochondrial (PGS1)

Proteins
Glycerol-3-phosphate dehydrogenase [NAD(+)], cytoplasmic (GPD1, P21695); 1-Acyl-sn-glycerol-3-phosphate acyltransferase epsilon (AGPAT5, Q9NUQ2); Phosphatidate cytidylyltransferase 2 (CDS2, O95674); CDP-diacylglycerol--glycerol-3-phosphate 3-phosphatidyltransferase, mitochondrial (PGS1, Q32NB8); Phosphatidylglycerophosphatase and protein-tyrosine phosphatase 1 (PTPMT1, Q8WUK0); Cardiolipin synthase (CRLS1, Q9UJA2); Glycerol-3-phosphate acyltransferase

Genes in the diagram
GPAM

Metabolites
Anteisoheneicosanoyl-CoA; CDP-DG(i-12:0/a-21:0); CDP-DG(i-24:0/i-15:0); Coenzyme A; Cytidine monophosphate; Cytidine triphosphate; Dihydroxyacetone phosphate; Glycerol 3-phosphate; Hydrogen Ion; Isododecanoyl-CoA; LysoPA(i-12:0/0:0); NAD; NADH; PA(i-12:0/a-21:0); PG(16:0/16:0); PGP(i-12:0/a-21:0); Phosphate; Pyrophosphate; Water

References
PMID 16678169, PMID 21173190, PMID 22409430, PMID 16460752